Fatty acid biosynthesis in Methanococcus vannielii (strain SB / ATCC 35089 / DSM 1224)
Subsystem of Path2Models BMID000000140607, a genome-scale metabolic model of Methanococcus vannielii (strain SB / ATCC 35089 / DSM 1224). It holds 1 reaction and 1 gene.
The model assigns no subsystems; reactions are grouped by the KEGG pathway of their KEGG reaction, so a group may be only a fragment of its pathway. Arrows are two-way because the pipeline did not curate directions.

- CoA + acetyl-[acyl-carrier protein] <-> acetyl-CoA(4-) + holo-[acyl-carrier protein] in the intracellular. acetyl-CoA:[acyl-carrier-protein] S-acetyltransferase (EC 2.3.1.179, 2.3.1.180, 2.3.1.38, 2.3.1.41, 2.3.1.85, 2.3.1.86), encoded by MetaCyc_GI04_1491_MONOMER.